Organism: Homo sapiens
Category: Metabolic

Summary:
A triglyceride (TG, triacylglycerol, TAG, or triacylglyceride) is an ester derived from glycerol and three fatty acids. Triglycerides are the main constituents of body fat in humans and other animals, as well as vegetable fat. They are also present in the blood to enable the bidirectional transference of adipose fat and blood glucose from the liver, and are a major component of human skin oils. (Wikipedia) De novo biosynthesis of triglycerides is also known as the phosphatidic acid pathway, and it is mainly associated with the liver and adipose tissue. All membrane-localized enzymes are coloured dark green in the image. First, dihydroxyacetone phosphate (or glycerone phosphate) from glycolysis is used by the cytosolic enzyme glycerol-3-phosphate dehydrogenase [NAD(+)] to synthesize sn-glycerol 3-phosphate. Second, the mitochondrial outer membrane enzyme glycerol-3-phosphate acyltransferase esterifies an acyl-group to the sn-1 position of sn-glycerol 3-phosphate to form 1-acyl-sn-glycerol 3-phosphate (lysophosphatidic acid or LPA). The next three steps are localized to the endoplasmic reticulum membrane. The enzyme 1-acyl-sn-glycerol-3-phosphate acyltransferase converts LPA into phosphatidic acid (1,2-diacyl-sn-glycerol 3-phosphate) by esterifying an acyl-group to the sn-2 position of the glycerol backbone. Next, magnesium-dependent phosphatidate phosphatase catalyzes the conversion of phosphatidic acid into diacylglycerol. Last, the enzyme diacylglycerol O-acyltransferase synthesizes triacylglycerol from diacylglycerol and a fatty acyl-CoA.

Reactions:
1. NADH + Dihydroxyacetone phosphate + Hydrogen Ion => NAD + Glycerol 3-phosphate; catalysed by Glycerol-3-phosphate dehydrogenase [NAD(+)], cytoplasmic (GPD1)
2. Dihomo-gamma-Linolenoyl-CoA + Glycerol 3-phosphate => Coenzyme A + LPA(20:3(8Z,11Z,14Z)/0:0); catalysed by Glycerol-3-phosphate acyltransferase 1, mitochondrial (GPAM)
3. Gondoyl-CoA + LPA(20:3(8Z,11Z,14Z)/0:0) => Coenzyme A + PA(20:3(8Z,11Z,14Z)/20:1(11Z)); catalysed by 1-acyl-sn-glycerol-3-phosphate acyltransferase alpha (AGPAT1)
4. Water + PA(20:3(8Z,11Z,14Z)/20:1(11Z)) => Phosphate + DG(20:3(8Z,11Z,14Z)/20:1(11Z)/0:0); catalysed by Phosphatidate phosphatase LPIN1 (LPIN1)
5. Eicosatetraenoyl-CoA + DG(20:3(8Z,11Z,14Z)/20:1(11Z)/0:0) => Coenzyme A + TG(20:3(8Z,11Z,14Z)/20:1(11Z)/20:4(8Z,11Z,14Z,17Z)); catalysed by Diacylglycerol O-acyltransferase 1 (DGAT1)

Linked pathways:
Glycolysis via Dihydroxyacetone phosphate

Proteins:
Glycerol-3-phosphate acyltransferase 1, mitochondrial (GPAM, Q9HCL2); Glycerol-3-phosphate dehydrogenase [NAD(+)], cytoplasmic (GPD1, P21695); 1-acyl-sn-glycerol-3-phosphate acyltransferase alpha (AGPAT1, Q99943); Diacylglycerol O-acyltransferase 1 (DGAT1, O75907); Phosphatidate phosphatase LPIN1 (LPIN1, Q14693)

Metabolites:
Coenzyme A; DG(20:3(8Z,11Z,14Z)/20:1(11Z)/0:0); Dihomo-gamma-Linolenoyl-CoA; Dihydroxyacetone phosphate; Eicosatetraenoyl-CoA; Glycerol 3-phosphate; Gondoyl-CoA; Hydrogen Ion; LPA(20:3(8Z,11Z,14Z)/0:0); NAD; NADH; PA(20:3(8Z,11Z,14Z)/20:1(11Z)); Phosphate; TG(20:3(8Z,11Z,14Z)/20:1(11Z)/20:4(8Z,11Z,14Z,17Z)); Water

References:
PMID 18238778, PMID 21873652, PMID 16214399, PMID 8944226, PMID 24549054, PMID 7772607, PMID 14702039, PMID 17974005

Pathway: De Novo Triacylglycerol Biosynthesis TG(20:3(8Z,11Z,14Z)/20:1(11Z)/20:4(8Z,11Z,14Z,17Z)) (SMP0035091, PW035993)